Taurine and hypotaurine metabolism in Borrelia bissettii (strain DN127)
Subsystem of Path2Models BMID000000141195, a genome-scale metabolic model of Borrelia bissettii (strain DN127). It holds 2 reactions and 2 genes.
The model assigns no subsystems; reactions are grouped by the KEGG pathway of their KEGG reaction, so a group may be only a fragment of its pathway. Arrows are two-way because the pipeline did not curate directions.

1. acetyl-CoA:phosphate acetyltransferase (MNXR4502_i), EC 2.3.1.8
   CoA + acetyl phosphate(2-) ⇌ acetyl-CoA(4-) + phosphate  (intracellular)
   Genes: BbiDN127_0593
   KEGG R00230

2. ATP:acetate phosphotransferase (MNXR390_i), EC 2.7.2.1, 2.7.2.15
   acetyl phosphate(2-) + ADP ⇌ acetate + ATP  (intracellular)
   Genes: BbiDN127_0631
   KEGG R00315